Latilactobacillus_curvatus_ELA204023_testmultiplegenomes (TheMEMOLab/SalmonMicrobialGenomeAtlas_SMGA): Methionine and cysteine metabolism
Organism: Latilactobacillus curvatus
8 reactions and 12 genes.

1. S-adenosylhomocysteine nucleosidase reversible (AHCYSNS_r), EC 3.2.2.9
   S-Adenosyl-L-homocysteine + H2O <-> Adenine + S-Ribosyl-L-homocysteine  (cytosol)
   Genes: Latilactobacillus_curvatus_ELA204023__testmultiplegenomes.RAST.CDS.865

2. L-cysteine sulfinic acid desulfurase (CYSSADS), EC 4.1.1.12, 4.4.1.1
   3-Sulfino-L-alanine + 2 H+ -> L-alanine + sulfur dioxide  (cytosol)
   Genes: Latilactobacillus_curvatus_ELA204023__testmultiplegenomes.RAST.CDS.1073

3. Cysteine Transaminase (CYSTA), EC 2.6.1.1, 2.6.1.3
   2-Oxoglutarate + L-cysteine <-> L-glutamate + 3-mercaptopyruvate  (cytosol)
   Genes: Latilactobacillus_curvatus_ELA204023__testmultiplegenomes.RAST.CDS.42

4. L-methionine-S-oxide reductase, reversible (METSOXR1r)
   L-Methionine Sulfoxide + Reduced thioredoxin <-> H2O + L-methionine + Oxidized thioredoxin  (cytosol)
   Genes: Latilactobacillus_curvatus_ELA204023__testmultiplegenomes.RAST.CDS.1456 or Latilactobacillus_curvatus_ELA204023__testmultiplegenomes.RAST.CDS.556

5. Methionine Adenosyltransferase (METAT), EC 2.5.1.6
   ATP + H2O + L-methionine -> S-Adenosyl-L-methionine + phosphate + Diphosphate  (cytosol)
   Genes: Latilactobacillus_curvatus_ELA204023__testmultiplegenomes.RAST.CDS.305

6. L-methionine-R-sulfoxide reductase (METSOXR2), EC 1.8.4.14
   L-methionine-R-sulfoxide + Reduced thioredoxin -> H2O + L-methionine + Oxidized thioredoxin  (cytosol)
   Genes: Latilactobacillus_curvatus_ELA204023__testmultiplegenomes.RAST.CDS.556

7. RE3009C
   Phosphoadenosine phosphosulfate + Reduced thioredoxin -> 2 H+ + adenosine 3,5-bismonophosphate(4-) + Sulfite + Oxidized thioredoxin  (cytosol)
   Genes: Latilactobacillus_curvatus_ELA204023__testmultiplegenomes.RAST.CDS.475 or Latilactobacillus_curvatus_ELA204023__testmultiplegenomes.RAST.CDS.1906 or Latilactobacillus_curvatus_ELA204023__testmultiplegenomes.RAST.CDS.1678

8. L-Serine Ammonia-Lyase Ec:4.3.1.17 (r0060)
   L-serine -> Ammonium + Pyruvate  (cytosol)
   Genes: (Latilactobacillus_curvatus_ELA204023__testmultiplegenomes.RAST.CDS.1698 and Latilactobacillus_curvatus_ELA204023__testmultiplegenomes.RAST.CDS.1697) or Latilactobacillus_curvatus_ELA204023__testmultiplegenomes.RAST.CDS.391

Genes: Latilactobacillus_curvatus_ELA204023__testmultiplegenomes.RAST.CDS.865, Latilactobacillus_curvatus_ELA204023__testmultiplegenomes.RAST.CDS.1073, Latilactobacillus_curvatus_ELA204023__testmultiplegenomes.RAST.CDS.42, Latilactobacillus_curvatus_ELA204023__testmultiplegenomes.RAST.CDS.305, Latilactobacillus_curvatus_ELA204023__testmultiplegenomes.RAST.CDS.1456, Latilactobacillus_curvatus_ELA204023__testmultiplegenomes.RAST.CDS.556, Latilactobacillus_curvatus_ELA204023__testmultiplegenomes.RAST.CDS.475, Latilactobacillus_curvatus_ELA204023__testmultiplegenomes.RAST.CDS.1906, Latilactobacillus_curvatus_ELA204023__testmultiplegenomes.RAST.CDS.1678, Latilactobacillus_curvatus_ELA204023__testmultiplegenomes.RAST.CDS.1698, Latilactobacillus_curvatus_ELA204023__testmultiplegenomes.RAST.CDS.1697, Latilactobacillus_curvatus_ELA204023__testmultiplegenomes.RAST.CDS.391